ec042 (PaulineGHG/aucomana): L-lysine degradation X
Organism: an organism or community that the file does not name
3 reactions and 7 genes.

1. lysine decarboxylase, inducible (LYSDECARBOX-RXN)
   L-lysine + H+ => CO2 + cadaverine  (cytosol)
   Genes: (EC042_0184) or (EC042_4497)

2. putrescine aminotransferase (RXN0-7317)
   cadaverine + 2-oxoglutarate <=> 5-aminopentanal + glutamate  (cytosol)
   Genes: EC042_3366

3. gamma-aminobutyraldehyde dehydrogenase (RXN0-7318)
   5-aminopentanal + NAD+ + H2O => 5-aminopentanoate + NADH + 2 H+  (cytosol)
   Genes: (EC042_0345) or (EC042_2857) or (EC042_1428) or (EC042_1572)